One subsystem of Lactobacillus johnsonii DPC 6026 (Tjmoutinho/Lactobacillus), a genome-scale metabolic model of Lactobacillus johnsonii DPC 6026: 6 reactions and 2 genes.
The model file names no subsystems; reactions are grouped by the subsystem or pathway that their identifiers have in BiGG, VMH, KEGG or MetaCyc, so a group may be only a fragment of its pathway.

1. chenodeoxycholoyltaurine amidohydrolase, EC 3.5.1.24, 3.5.1.74
   H2O + Taurochenodeoxycholate ⇌ Taurine + Chenodiol  (cytosol)
   Genes: 909954_._3_._peg_._1541

2. Taurocholate amidohydrolase, EC 3.5.1.24
   H2O + Taurocholate ⇌ Taurine + Cholate  (cytosol)
   Genes: 909954_._3_._peg_._1541

3. Glycocholate amidohydrolase, EC 3.5.1.24
   H2O + Glycocholate ⇌ Glycine + Cholate  (cytosol)
   Genes: 909954_._3_._peg_._1541

4. Glycochenodeoxycholate amidohydrolase, EC 3.5.1.24
   H2O + Glycochenodeoxycholate ⇌ Glycine + Chenodiol  (cytosol)
   Genes: 909954_._3_._peg_._1541

5. 3alpha,7alpha,12alpha-trihydroxy-5beta-cholanoyl-CoA:propanoyl-CoA C-acyltransferase, EC 2.3.1.176
   Propionyl-CoA + Choloyl-CoA ⇌ CoA + 3alpha,7alpha,12alpha-Trihydroxy-5beta-24-oxocholestanoyl-CoA  (cytosol)
   Genes: 909954_._3_._peg_._1041

6. Propanoyl-CoA:acetyl-CoA C-acyltransferase, EC 2.3.1.176
   Propionyl-CoA + Chenodeoxycholoyl-CoA ⇌ CoA + 3alpha,7alpha-Dihydroxy-5beta-24-oxocholestanoyl-CoA  (cytosol)
   Genes: 909954_._3_._peg_._1041

Subsystem: Primary bile acid biosynthesis